# 2-Oxocarboxylic acid metabolism - Tahibacter amnicola
KEGG pathway tamn01210
Organism: Tahibacter amnicola (Prokaryotes > Bacteria > other Gammaproteobacteria > Tahibacter)
The steps and any description are KEGG's general ones. This genome's genes are matched to them by orthology.
Class: Pathway map

2-Oxocarboxylic acids, also called 2-oxo acids and alpha-keto acids, are the most elementary set of metabolites that includes pyruvate (2-oxopropanoate), 2-oxobutanoate, oxaloacetate (2-oxosuccinate) and 2-oxoglutarate. This diagram illustrates the architecture of chain extension and modification reaction modules for 2-oxocarboxylic acids. The chain extension module RM001 is a tricarboxylic pathway where acetyl-CoA derived carbon is used to extend the chain length by one. The chain modification modules RM002 (including RM032) and RM033, together with a reductive amination step (RC00006 or RC00036), generate basic and branched-chain amino acids, respectively. The modification module RM030 is used in the biosynthesis of glucosinolates, a class of plant secondary metabolites, for conversion to oxime followed by addition of thio-glucose moiety. Furthermore, the chain extension from 2-oxoadipate to 2-oxosuberate is followed by coenzyme B biosynthesis in methonogenic archaea.

Valine/isoleucine biosynthesis, pyruvate => valine / 2-oxobutanoate => isoleucine (module M00019, complete in this genome):
(1) Pyruvate => (S)-2-Acetolactate. (S)-2-Acetolactate + CO2 <=> 2 Pyruvate (R00226, EC 2.2.1.6). Catalysed by acetolactate synthase I/II/III large subunit: ilvG (N4264_03730); acetolactate synthase II small subunit: N4264_03735.
(2) (S)-2-Acetolactate <=> 3-Hydroxy-3-methyl-2-oxobutanoic acid (R05071, EC 1.1.1.86). Catalysed by ketol-acid reductoisomerase: ilvC (N4264_03725).
(3) 3-Hydroxy-3-methyl-2-oxobutanoic acid => (R)-2,3-Dihydroxy-3-methylbutanoate. (R)-2,3-Dihydroxy-3-methylbutanoate + NADP+ <=> 3-Hydroxy-3-methyl-2-oxobutanoic acid + NADPH + H+ (R04440, EC 1.1.1.86). Catalysed by ketol-acid reductoisomerase: ilvC.
* Alternative to steps 2-3: (S)-2-Acetolactate => (R)-2,3-Dihydroxy-3-methylbutanoate. (R)-2,3-Dihydroxy-3-methylbutanoate + NADP+ <=> (S)-2-Acetolactate + NADPH + H+ (R04439, EC 1.1.1.86). Catalysed by ketol-acid reductoisomerase: ilvC.
(4) (R)-2,3-Dihydroxy-3-methylbutanoate => 3-Methyl-2-oxobutanoic acid. (R)-2,3-Dihydroxy-3-methylbutanoate <=> 3-Methyl-2-oxobutanoic acid + H2O (R04441, EC 4.2.1.9). Catalysed by dihydroxy-acid dehydratase: ilvD (N4264_03720).
(5) 3-Methyl-2-oxobutanoic acid <=> L-Valine. L-Valine + 2-Oxoglutarate <=> 3-Methyl-2-oxobutanoic acid + L-Glutamate (R01214, EC 2.6.1.42). Catalysed by branched-chain amino acid aminotransferase: N4264_03700, N4264_06390.
(6) New starting compound: 2-Oxobutanoate => (S)-2-Aceto-2-hydroxybutanoate. Pyruvate + 2-Oxobutanoate <=> (S)-2-Aceto-2-hydroxybutanoate + CO2 (R08648, EC 2.2.1.6). Catalysed by acetolactate synthase I/II/III large subunit: ilvG; acetolactate synthase II small subunit: N4264_03735.
(7) (S)-2-Aceto-2-hydroxybutanoate <=> (R)-3-Hydroxy-3-methyl-2-oxopentanoate (R05069, EC 1.1.1.86). Catalysed by ketol-acid reductoisomerase: ilvC.
(8) (R)-3-Hydroxy-3-methyl-2-oxopentanoate => (R)-2,3-Dihydroxy-3-methylpentanoate. (R)-2,3-Dihydroxy-3-methylpentanoate + NADP+ <=> (R)-3-Hydroxy-3-methyl-2-oxopentanoate + NADPH + H+ (R05068, EC 1.1.1.86). Catalysed by ketol-acid reductoisomerase: ilvC.
(9) (R)-2,3-Dihydroxy-3-methylpentanoate => (S)-3-Methyl-2-oxopentanoic acid. (R)-2,3-Dihydroxy-3-methylpentanoate <=> (S)-3-Methyl-2-oxopentanoic acid + H2O (R05070, EC 4.2.1.9). Catalysed by dihydroxy-acid dehydratase: ilvD.
(10) (S)-3-Methyl-2-oxopentanoic acid <=> L-Isoleucine. L-Isoleucine + 2-Oxoglutarate <=> (S)-3-Methyl-2-oxopentanoic acid + L-Glutamate (R02199, EC 2.6.1.42). Catalysed by branched-chain amino acid aminotransferase: N4264_03700, N4264_06390.

Citrate cycle, first carbon oxidation, oxaloacetate => 2-oxoglutarate (module M00010, complete in this genome):
(1) Oxaloacetate + Acetyl-CoA => Citrate. Citrate + CoA <=> Acetyl-CoA + H2O + Oxaloacetate (R00351, EC 2.3.3.1, 2.3.3.5). Catalysed by citrate synthase: N4264_13275, N4264_24655; 2-methylcitrate synthase: prpC (N4264_21775).
(2) Citrate => Isocitrate. Citrate <=> cis-Aconitate + H2O (R01325, EC 4.2.1.3). Catalysed by aconitate hydratase A / 2-methylisocitrate dehydratase: acnA (N4264_10410). Then: Isocitrate <=> cis-Aconitate + H2O (R01900, EC 4.2.1.3). Catalysed by aconitate hydratase A / 2-methylisocitrate dehydratase: acnA. Alternatively: Citrate <=> Isocitrate (R01324, EC 4.2.1.3). Catalysed by aconitate hydratase A / 2-methylisocitrate dehydratase: acnA.
(3) Isocitrate => 2-Oxoglutarate. Isocitrate + NADP+ <=> Oxalosuccinate + NADPH + H+ (R01899, EC 1.1.1.42). Catalysed by isocitrate dehydrogenase: icd (N4264_00305). Then: Oxalosuccinate <=> 2-Oxoglutarate + CO2 (R00268, EC 1.1.1.42). Catalysed by isocitrate dehydrogenase: icd. Alternatively: Isocitrate + NADP+ <=> 2-Oxoglutarate + CO2 + NADPH + H+ (R00267, EC 1.1.1.42). Catalysed by isocitrate dehydrogenase: icd. Alternatively: Isocitrate + NAD+ <=> 2-Oxoglutarate + CO2 + NADH + H+ (R00709, EC 1.1.1.41). Catalysed by isocitrate dehydrogenase (NAD+): N4264_19585.

Ornithine biosynthesis, glutamate => ornithine (module M00028, complete in this genome):
(1) L-Glutamate => N-Acetyl-L-glutamate. Acetyl-CoA + L-Glutamate <=> CoA + N-Acetyl-L-glutamate (R00259, EC 2.3.1.1). Catalysed by bifunctional N-acetylglutamate synthase/kinase: N4264_10090.
(2) N-Acetyl-L-glutamate => N-Acetyl-L-glutamate 5-phosphate. ATP + N-Acetyl-L-glutamate <=> ADP + N-Acetyl-L-glutamate 5-phosphate (R02649, EC 2.7.2.8). Catalysed by bifunctional N-acetylglutamate synthase/kinase: N4264_10090.
(3) N-Acetyl-L-glutamate 5-phosphate => N-Acetyl-L-glutamate 5-semialdehyde. N-Acetyl-L-glutamate 5-semialdehyde + Orthophosphate + NADP+ <=> N-Acetyl-L-glutamate 5-phosphate + NADPH + H+ (R03443, EC 1.2.1.38). Catalysed by N-acetyl-gamma-glutamyl-phosphate reductase: argC (N4264_10095).
(4) N-Acetyl-L-glutamate 5-semialdehyde => N-Acetylornithine. N-Acetylornithine + 2-Oxoglutarate <=> N-Acetyl-L-glutamate 5-semialdehyde + L-Glutamate (R02283, EC 2.6.1.11). Catalysed by acetylornithine/N-succinyldiaminopimelate aminotransferase: N4264_05175.
(5) N-Acetylornithine => L-Ornithine. N-Acetylornithine + H2O <=> Acetate + L-Ornithine (R00669, EC 3.5.1.16). Catalysed by acetylornithine deacetylase: N4264_10085.

Leucine biosynthesis, 2-oxoisovalerate => 2-oxoisocaproate (module M00432, complete in this genome):
(1) 3-Methyl-2-oxobutanoic acid + Acetyl-CoA => alpha-Isopropylmalate. alpha-Isopropylmalate + CoA <=> Acetyl-CoA + 3-Methyl-2-oxobutanoic acid + H2O (R01213, EC 2.3.3.13). Catalysed by 2-isopropylmalate synthase: N4264_03695, leuA (N4264_22160).
(2) alpha-Isopropylmalate => (2R,3S)-3-Isopropylmalate. alpha-Isopropylmalate <=> 2-Isopropylmaleate + H2O (R03968, EC 4.2.1.33). Catalysed by 3-isopropylmalate/(R)-2-methylmalate dehydratase large subunit: leuC (N4264_03705); 3-isopropylmalate/(R)-2-methylmalate dehydratase small subunit: leuD (N4264_03710). Then: (2R,3S)-3-Isopropylmalate <=> 2-Isopropylmaleate + H2O (R04001, EC 4.2.1.33). Catalysed by 3-isopropylmalate/(R)-2-methylmalate dehydratase large subunit: leuC; 3-isopropylmalate/(R)-2-methylmalate dehydratase small subunit: leuD.
(3) (2R,3S)-3-Isopropylmalate => 4-Methyl-2-oxopentanoate. (2R,3S)-3-Isopropylmalate + NAD+ <=> (2S)-2-Isopropyl-3-oxosuccinate + NADH + H+ (R04426, EC 1.1.1.85). Catalysed by 3-isopropylmalate dehydrogenase: leuB (N4264_03715). Then: 4-Methyl-2-oxopentanoate + CO2 <=> (2S)-2-Isopropyl-3-oxosuccinate (R01652). Non-enzymatic.

Isoleucine biosynthesis, pyruvate => 2-oxobutanoate (module M00535, partly present):
(1) Pyruvate => (R)-2-Methylmalate. Reaction R07399. No gene is listed for this step.
(2) (R)-2-Methylmalate => 2-Methylmaleate. (R)-2-Methylmalate <=> 2-Methylmaleate + H2O (R03896, EC 4.2.1.35). Catalysed by 3-isopropylmalate/(R)-2-methylmalate dehydratase large subunit: leuC; 3-isopropylmalate/(R)-2-methylmalate dehydratase small subunit: leuD.
(3) 2-Methylmaleate => D-erythro-3-Methylmalate. 2-Methylmaleate + H2O <=> D-erythro-3-Methylmalate (R03898, EC 4.2.1.35). Catalysed by 3-isopropylmalate/(R)-2-methylmalate dehydratase large subunit: leuC; 3-isopropylmalate/(R)-2-methylmalate dehydratase small subunit: leuD.
(4) D-erythro-3-Methylmalate => 2-Oxobutanoate. 2-Oxobutanoate + CO2 + NADH + H+ <=> D-erythro-3-Methylmalate + NAD+ (R00994, EC 1.1.1.85). Catalysed by 3-isopropylmalate dehydrogenase: leuB.

Further reactions:
* 4-Phospho-L-aspartate => L-Aspartate 4-semialdehyde. L-Aspartate 4-semialdehyde + Orthophosphate + NADP+ <=> 4-Phospho-L-aspartate + NADPH + H+ (R02291, EC 1.2.1.11). Catalysed by aspartate-semialdehyde dehydrogenase: N4264_19745.
* 2-Oxoglutarate <=> L-Glutamate. L-Alanine + 2-Oxoglutarate <=> Pyruvate + L-Glutamate (R00258, EC 2.6.1.2). Catalysed by alanine-synthesizing transaminase: N4264_05735.
* Links 2-Oxoglutarate + L-Phenylalanine and L-Glutamate + Phenylpyruvate. L-Phenylalanine + 2-Oxoglutarate <=> Phenylpyruvate + L-Glutamate (R00694, EC 2.6.1.1). Catalysed by aspartate aminotransferase: N4264_21800.
* Links 2-Oxoglutarate + L-Tyrosine and L-Glutamate + 3-(4-Hydroxyphenyl)pyruvate. L-Tyrosine + 2-Oxoglutarate <=> 3-(4-Hydroxyphenyl)pyruvate + L-Glutamate (R00734, EC 2.6.1.1). Catalysed by aspartate aminotransferase: N4264_21800.
* 2-Oxoglutarate => Succinyl-CoA. 2 Reduced ferredoxin + Succinyl-CoA + CO2 + 2 H+ <=> 2 Oxidized ferredoxin + 2-Oxoglutarate + CoA (R01197, EC 1.2.7.11, 1.2.7.3). Catalysed by 2-oxoglutarate/2-oxoacid ferredoxin oxidoreductase subunit alpha: N4264_09480; 2-oxoglutarate/2-oxoacid ferredoxin oxidoreductase subunit beta: N4264_09490.
* 2-Oxoglutarate => Succinyl-CoA. 2-Oxoglutarate + CoA + NAD+ <=> Succinyl-CoA + CO2 + NADH + H+ (R08549, EC 1.2.1.105). Catalysed by 2-oxoglutarate dehydrogenase E1 component: N4264_12415; dihydrolipoyl dehydrogenase: lpdA (N4264_12405), lpdA (N4264_25100); 2-oxoglutarate dehydrogenase E2 component (dihydrolipoamide succinyltransferase): odhB (N4264_12410).
* 2-Oxoadipate => Glutaryl-CoA. 2-Oxoadipate + CoA + NAD+ <=> Glutaryl-CoA + CO2 + NADH + H+ (R01933, EC 1.2.1.-). Catalysed by dihydrolipoyl dehydrogenase: lpdA; 2-oxoglutarate dehydrogenase E2 component (dihydrolipoamide succinyltransferase): odhB.
* Pyruvate => Acetyl-CoA. Pyruvate + CoA + NAD+ <=> Acetyl-CoA + CO2 + NADH + H+ (R00209, EC 1.2.1.104). Catalysed by pyruvate dehydrogenase E1 component: aceE (N4264_04060); dihydrolipoyl dehydrogenase: lpdA; pyruvate dehydrogenase E2 component (dihydrolipoyllysine-residue acetyltransferase): N4264_25110.
* Pyruvate => Acetyl-CoA. 2 Reduced ferredoxin + Acetyl-CoA + CO2 + 2 H+ <=> 2 Oxidized ferredoxin + Pyruvate + CoA (R01196, EC 1.2.7.11). Catalysed by 2-oxoglutarate/2-oxoacid ferredoxin oxidoreductase subunit alpha: N4264_09480; 2-oxoglutarate/2-oxoacid ferredoxin oxidoreductase subunit beta: N4264_09490.
* 3-Methyl-2-oxobutanoic acid => 2-Methylpropanoyl-CoA. 3-Methyl-2-oxobutanoic acid + CoA + NAD+ <=> 2-Methylpropanoyl-CoA + CO2 + NADH + H+ (R01210, EC 1.2.1.25). Catalysed by 2-oxoisovalerate dehydrogenase E1 component subunit alpha: pdhA (N4264_05995); 2-oxoisovalerate dehydrogenase E1 component subunit beta: N4264_05985; dihydrolipoyl dehydrogenase: lpdA; 2-oxoisovalerate dehydrogenase E2 component (dihydrolipoyl transacylase): N4264_05975; 2-oxoisovalerate dehydrogenase E1 component: N4264_07425.
* 2-Oxobutanoate <=> (S)-2-Aminobutanoate. (S)-2-Aminobutanoate + 2-Oxoglutarate <=> 2-Oxobutanoate + L-Glutamate (R10991, EC 2.6.1.42). Catalysed by branched-chain amino acid aminotransferase: N4264_03700, N4264_06390.
* (S)-3-Methyl-2-oxopentanoic acid => (S)-2-Methylbutanoyl-CoA. (S)-3-Methyl-2-oxopentanoic acid + CoA + NAD+ <=> (S)-2-Methylbutanoyl-CoA + CO2 + NADH + H+ (R03171, EC 1.2.1.25). Catalysed by 2-oxoisovalerate dehydrogenase E1 component subunit alpha: pdhA; 2-oxoisovalerate dehydrogenase E1 component subunit beta: N4264_05985; dihydrolipoyl dehydrogenase: lpdA; 2-oxoisovalerate dehydrogenase E2 component (dihydrolipoyl transacylase): N4264_05975; 2-oxoisovalerate dehydrogenase E1 component: N4264_07425.
* Oxaloacetate <=> L-Aspartate. L-Aspartate + 2-Oxoglutarate <=> Oxaloacetate + L-Glutamate (R00355, EC 2.6.1.1). Catalysed by aspartate aminotransferase: N4264_21800.
* alpha-Isopropylmalate => (2R,3S)-3-Isopropylmalate. (2R,3S)-3-Isopropylmalate <=> alpha-Isopropylmalate (R10170, EC 4.2.1.33). Catalysed by 3-isopropylmalate/(R)-2-methylmalate dehydratase large subunit: leuC; 3-isopropylmalate/(R)-2-methylmalate dehydratase small subunit: leuD.
* (2R,3S)-3-Isopropylmalate => 4-Methyl-2-oxopentanoate. (2R,3S)-3-Isopropylmalate + NAD+ <=> 4-Methyl-2-oxopentanoate + CO2 + NADH + H+ (R10052, EC 1.1.1.85). Catalysed by 3-isopropylmalate dehydrogenase: leuB.
* 4-Methyl-2-oxopentanoate <=> L-Leucine. L-Leucine + 2-Oxoglutarate <=> 4-Methyl-2-oxopentanoate + L-Glutamate (R01090, EC 2.6.1.42). Catalysed by branched-chain amino acid aminotransferase: N4264_03700, N4264_06390.
* 4-Methyl-2-oxopentanoate => 3-Methylbutanoyl-CoA. 4-Methyl-2-oxopentanoate + CoA + NAD+ <=> 3-Methylbutanoyl-CoA + CO2 + NADH + H+ (R01651, EC 1.2.1.25). Catalysed by 2-oxoisovalerate dehydrogenase E1 component subunit alpha: pdhA; 2-oxoisovalerate dehydrogenase E1 component subunit beta: N4264_05985; dihydrolipoyl dehydrogenase: lpdA; 2-oxoisovalerate dehydrogenase E2 component (dihydrolipoyl transacylase): N4264_05975; 2-oxoisovalerate dehydrogenase E1 component: N4264_07425.
* 2-(2'-Methylthio)ethylmalic acid <=> 3-(2'-Methylthio)ethylmalic acid (R08620, EC 4.2.1.170). Catalysed by 3-isopropylmalate/(R)-2-methylmalate dehydratase large subunit: leuC.
* Links 2-Oxo-5-methylthiopentanoic acid and Homomethionine. 2-Oxo-5-methylthiopentanoic acid + L-Amino acid <=> Homomethionine + 2-Oxo acid (R08622, EC 2.6.1.-). Catalysed by branched-chain amino acid aminotransferase: N4264_03700, N4264_06390.
* 2-(3'-Methylthio)propylmalic acid <=> 3-(3'-Methylthio)propylmalic acid (R08624, EC 4.2.1.170). Catalysed by 3-isopropylmalate/(R)-2-methylmalate dehydratase large subunit: leuC.
* Links 2-Oxo-6-methylthiohexanoic acid and Dihomomethionine. 2-Oxo-6-methylthiohexanoic acid + L-Amino acid <=> Dihomomethionine + 2-Oxo acid (R08626, EC 2.6.1.-). Catalysed by branched-chain amino acid aminotransferase: N4264_03700, N4264_06390.
* 2-(4'-Methylthio)butylmalic acid <=> 3-(4'-Methylthio)butylmalic acid (R08628, EC 4.2.1.170). Catalysed by 3-isopropylmalate/(R)-2-methylmalate dehydratase large subunit: leuC.
* 2-(5'-Methylthio)pentylmalic acid <=> 3-(5'-Methylthio)pentylmalic acid (R08634, EC 4.2.1.170). Catalysed by 3-isopropylmalate/(R)-2-methylmalate dehydratase large subunit: leuC.
* 2-(6'-Methylthio)hexylmalic acid <=> 3-(6'-Methylthio)hexylmalic acid (R08641, EC 4.2.1.170). Catalysed by 3-isopropylmalate/(R)-2-methylmalate dehydratase large subunit: leuC.
* 2-(7'-Methylthio)heptylmalic acid <=> 3-(7'-Methylthio)heptylmalic acid (R08645, EC 4.2.1.170). Catalysed by 3-isopropylmalate/(R)-2-methylmalate dehydratase large subunit: leuC.

Modules complete in this genome:
* Valine/isoleucine biosynthesis, pyruvate => valine / 2-oxobutanoate => isoleucine (M00019)
* Ornithine biosynthesis, glutamate => ornithine (M00028)
* Citrate cycle, first carbon oxidation, oxaloacetate => 2-oxoglutarate (M00010)
* Citrate cycle, second carbon oxidation, 2-oxoglutarate => oxaloacetate (M00011)
* Leucine biosynthesis, 2-oxoisovalerate => 2-oxoisocaproate (M00432)
* Pyruvate oxidation, pyruvate => acetyl-CoA (M00307)

Related pathways:
* Citrate cycle (TCA cycle); Arginine biosynthesis; Alanine, aspartate and glutamate metabolism; Glycine, serine and threonine metabolism; Cysteine and methionine metabolism; Valine, leucine and isoleucine biosynthesis; Lysine biosynthesis; Lysine degradation; Pyruvate metabolism; Propanoate metabolism; Methane metabolism
